317018.4 (emmamglass/ProbioticsAndWomensHealth): Glyoxylate and dicarboxylate metabolism
Organism: Nesterenkonia sandarakina
10 reactions and 24 genes.
The model file names no subsystems; reactions are grouped by the subsystem or pathway that their identifiers have in BiGG, VMH, KEGG or MetaCyc, so a group may be only a fragment of its pathway.
The model names genes by KEGG entries, such as arh:AHiyo8_62660. These are probably homologs, not this organism's own genes.

- 2-Phosphoglycolate + H2O -> Phosphate + Glycolate in the cytosol. Phosphoglycolate Phosphatase, Glyoxysomal (EC 3.1.3.18), encoded by arh:AHiyo8_62660.
- Glycolate + O2 -> Glyoxalate + H2O2 in the cytosol. (S)-2-Hydroxy-Acid Oxidase (EC 1.1.3.15), encoded by pak:HMPREF0675_3844 or arn:CGK93_04680.
- NADP + Glycolate <-> NADPH + Glyoxalate + H+ in the cytosol. Glyoxylate Reductase (Nadp+) (EC 1.1.1.26, 1.1.1.79), encoded by plap:EAO79_03370.
- D-threo-Isocitric acid <-> Succinate + Glyoxalate in the cytosol. ICL (EC 4.1.3.1), encoded by cig:E7741_13340.
- 10-Formyltetrahydrofolate + H2O <-> Formate + H+ + Tetrahydrofolate in the cytosol. Formyltetrahydrofolate Hydrolase (EC 3.5.1.10), encoded by arn:CGK93_11100.
- NAD + Formate -> NADH + CO2 in the cytosol. Nad+ Oxidoreductase (EC 1.17.1.9, 1.2.1.2), encoded by malg:MALG_04755 or aau:AAur_2319 or aau:AAur_1023.
- NAD + Glycine + Tetrahydrofolate <-> NADH + CO2 + NH3 + 5-10-Methylenetetrahydrofolate in the cytosol. Aminomethyltransferase (EC 1.4.4.2, 1.8.1.4, 2.1.2.10), encoded by mac:MA_1652 or cthm:CFE_2278 or age:AA314_08926 or nbr:O3I_019205 or krs:EQG70_00255 or satk:SA2016_1782 or dsl:Dacsa_3563 or mlu:Mlut_13320 or kfv:AS188_00350.
- 2 H2O2 -> 2 H2O + O2 in the cytosol. CAT (EC 1.11.1.21, 1.11.1.6), encoded by rsa:RSal33209_0845 or hda:BB347_06100 or chn:A605_05250 or ach:Achl_1733.
- (R)-3-Hydroxybutanoyl-CoA <-> H2O + Crotonyl-CoA in the cytosol. (3R)-3-Hydroxybutanoyl-CoA hydro-lyase (EC 4.2.1.55), encoded by pse:NH8B_3503.
- Hydroxypyruvate <-> Tartronate semialdehyde in the cytosol. Hydroxypyruvate Aldose-Ketose-Isomerase (EC 5.3.1.22), encoded by och:CES85_0393.